Phenylalanine, tyrosine and tryptophan biosynthesis - Tateyamaria sp. SN6-1
KEGG pathway taty00400
Organism: Tateyamaria sp. SN6-1 (Prokaryotes > Bacteria > Alphaproteobacteria > Tateyamaria)
The steps and any description are KEGG's general ones. This genome's genes are matched to them by orthology.
Only part of this genome's gene assignments is listed here.
Class: Metabolism > Amino acid metabolism

Tryptophan biosynthesis, chorismate => tryptophan (module M00023, complete in this genome)
1. Chorismate => Anthranilate. Chorismate + Ammonia <=> Anthranilate + Pyruvate + H2O (R00985, EC 4.1.3.27). Catalysed by anthranilate synthase component I: trpE (ACERHN_20105). Alternatively: Chorismate + L-Glutamine <=> Anthranilate + Pyruvate + L-Glutamate (R00986, EC 4.1.3.27). Catalysed by anthranilate synthase component I: trpE.
2. Anthranilate <=> N-(5-Phospho-D-ribosyl)anthranilate. Reaction R01073.
3. N-(5-Phospho-D-ribosyl)anthranilate <=> 1-(2-Carboxyphenylamino)-1-deoxy-D-ribulose 5-phosphate. Reaction R03509.
4. 1-(2-Carboxyphenylamino)-1-deoxy-D-ribulose 5-phosphate <=> Indoleglycerol phosphate. Reaction R03508.
5. Indoleglycerol phosphate <=> L-Tryptophan. L-Serine + Indoleglycerol phosphate <=> L-Tryptophan + D-Glyceraldehyde 3-phosphate + H2O (R02722, EC 4.2.1.20). Catalysed by tryptophan synthase alpha chain: trpA (ACERHN_03810).

Further reactions
- 2-Dehydro-3-deoxy-D-arabino-heptonate 7-phosphate => 3-Dehydroquinate. 2-Dehydro-3-deoxy-D-arabino-heptonate 7-phosphate <=> 3-Dehydroquinate + Orthophosphate (R03083, EC 4.2.3.4). Catalysed by 3-dehydroquinate synthase: aroB (ACERHN_18035).
- 3-Dehydroquinate <=> 3-Dehydroshikimate. 3-Dehydroquinate <=> 3-Dehydroshikimate + H2O (R03084, EC 4.2.1.10). Catalysed by 3-dehydroquinate dehydratase II: aroQ (ACERHN_18420).
- Shikimate 3-phosphate <=> 5-O-(1-Carboxyvinyl)-3-phosphoshikimate. Phosphoenolpyruvate + Shikimate 3-phosphate <=> Orthophosphate + 5-O-(1-Carboxyvinyl)-3-phosphoshikimate (R03460, EC 2.5.1.19). Catalysed by 3-phosphoshikimate 1-carboxyvinyltransferase: aroA (ACERHN_03825).
- Phenylpyruvate <=> L-Phenylalanine. L-Phenylalanine + 2-Oxoglutarate <=> Phenylpyruvate + L-Glutamate (R00694, EC 2.6.1.1). Catalysed by aspartate aminotransferase: ACERHN_08295.
- 3-(4-Hydroxyphenyl)pyruvate <=> L-Tyrosine. L-Tyrosine + 2-Oxoglutarate <=> 3-(4-Hydroxyphenyl)pyruvate + L-Glutamate (R00734, EC 2.6.1.1). Catalysed by aspartate aminotransferase: ACERHN_08295.
- Indoleglycerol phosphate <=> Indole. Indoleglycerol phosphate <=> Indole + D-Glyceraldehyde 3-phosphate (R02340, EC 4.2.1.20). Catalysed by tryptophan synthase alpha chain: trpA.
- Indole => L-Tryptophan. L-Serine + Indole <=> L-Tryptophan + H2O (R00674, EC 4.2.1.20). Catalysed by tryptophan synthase alpha chain: trpA.

Modules complete in this genome
- Shikimate pathway, phosphoenolpyruvate + erythrose-4P => chorismate (M00022)
- Tryptophan biosynthesis, chorismate => tryptophan (M00023)
